One subsystem of P3_C4 (Mvgnu/glyclact), a genome-scale metabolic model of an organism or community that the file does not name: 13 reactions and 16 genes.
The model file names no subsystems; reactions are grouped by the subsystem or pathway that their identifiers have in BiGG, VMH, KEGG or MetaCyc, so a group may be only a fragment of its pathway.

reaction | equation | compartment | EC | gene rule | PMID
Alkaline phosphatase  Dihydroneopterin | 2-Amino-4-hydroxy-6-(erythro-1,2,3-trihydroxypropyl)dihydropteridine triphosphate + 3 H2O -> Dihydroneopterin + 2 H+ + 3 Phosphate | cytosol | 3.1.3.1 | ACBEEBDG_01527 or ACBEEBDG_01586 | -
Folate reductase | Folate + NADPH + H+ -> 7,8-Dihydrofolate + NADP+ | cytosol | 1.5.1.3 | ACBEEBDG_00128 | -
Formate-tetrahydrofolate ligase | ATP + Formate + 5,6,7,8-Tetrahydrofolate -> 10-Formyltetrahydrofolate + ADP + Phosphate | cytosol | 6.3.4.3 | ACBEEBDG_00206 | -
Methenyltetrahydrofolate cyclohydrolase | H2O + 5,10-Methenyltetrahydrofolate <-> 10-Formyltetrahydrofolate + H+ | cytosol | 1.5.1.15, 3.5.4.9 | ACBEEBDG_00206 or ACBEEBDG_01363 | -
Glycolaldehyde dehydrogenase | Glycolaldehyde + H2O + NAD+ -> Glycolate + 2 H+ + NADH | cytosol | 1.2.1.21 | ACBEEBDG_00078 or ACBEEBDG_05245 or ACBEEBDG_05353 or ACBEEBDG_05529 | -
Glycine Cleavage System | Glycine + NAD+ + 5,6,7,8-Tetrahydrofolate -> CO2 + 5,10-Methylenetetrahydrofolate + NADH + Ammonium | cytosol | 1.4.4.2, 1.8.1.4, 2.1.2.10 | ACBEEBDG_01407 and ACBEEBDG_01409 | -
Methylenetetrahydrofolate dehydrogenase (NADP) | 5,10-Methylenetetrahydrofolate + NADP+ <-> 5,10-Methenyltetrahydrofolate + NADPH | cytosol | 1.5.1.5 | ACBEEBDG_01363 | -
Tetrahydrofolate aminomethyltransferase | H2O + 5,10-Methenyltetrahydrofolate -> 5-Formyltetrahydrofolate + H+ | cytosol | 2.1.2.10 | - | -
5 formethyltetrahydrofolate cyclo ligase | 5-Formyltetrahydrofolate + ATP -> ADP + 5,10-Methenyltetrahydrofolate + Phosphate | cytosol | 6.3.3.2 | ACBEEBDG_01448 | -
Methylenetetrahydrofolate dehydrogenase  NAD | 5,10-Methylenetetrahydrofolate + NAD+ -> 5,10-Methenyltetrahydrofolate + NADH | cytosol | 1.5.1.15 | ACBEEBDG_01315 | -
5 10 methylenetetrahydrofolatereductase  NADPH | 2 H+ + 5,10-Methylenetetrahydrofolate + NADPH -> 5-Methyltetrahydrofolate + NADP+ | cytosol | 1.5.1.20 | ACBEEBDG_01436 | -
2-amino-4-hydroxy-6-hydroxymethyldihydropteridine diphosphokinase | 2 Amino 4 hydroxy 6 hydroxymethyl 7 8 dihydropteridine + ATP -> 2 Amino 4 hydroxy 6 hydroxymethyl 7 8 dihydropteridine diphosphate + AMP + H+ | cytosol | - | ACBEEBDG_06869 | -
Dihydropteroate synthase | 2 Amino 4 hydroxy 6 hydroxymethyl 7 8 dihydropteridine diphosphate + 4-Aminobenzoate -> Dihydropteroate + Diphosphate | cytosol | 2.5.1.15 | ACBEEBDG_06867 | -

Genes: ACBEEBDG_01527, ACBEEBDG_01586, ACBEEBDG_06867, ACBEEBDG_00128, ACBEEBDG_01448, ACBEEBDG_00206, ACBEEBDG_00078, ACBEEBDG_05245, ACBEEBDG_05353, ACBEEBDG_05529, ACBEEBDG_01407, ACBEEBDG_01409, ACBEEBDG_06869, ACBEEBDG_01363, ACBEEBDG_01315, ACBEEBDG_01436

Subsystem: Folate Metabolism